Organism: Saccharomyces cerevisiae
Category: Metabolite Pathway / Metabolic

Reactions and transport
1. Hydrogen Ion + Glycerone phosphate + NADPH => NADP + Glycerol 3-phosphate
2. (2E)-Hexadecenoyl-CoA + Glycerol 3-phosphate => Coenzyme A + 1-palmitoylglycerol 3-phosphate; catalyst: Glycerol-3-phosphate O-acyltransferase (GPT2, SCT1)
3. Palmityl-CoA + 1-palmitoylglycerol 3-phosphate => Coenzyme A + PA(16:1(11Z)/16:1(9Z)); catalyst: oleoyl-CoA: lysophosphatidate acyltransferase (LOA1, ALE1, TGL4, SLC1, TGL5)
4. Transport: PA(16:1(11Z)/16:1(9Z)) [Endoplasmic Reticulum] => PA(16:1(11Z)/16:1(9Z)) [Mitochondrial Outer Membrane]; transporter: ERMES COMPLEX (MMM1, MDM12, MDM10, MDM34)
5. Transport: PA(16:1(11Z)/16:1(9Z)) [Mitochondrial Outer Membrane] => PA(16:1(11Z)/16:1(9Z)) [Inner Membrane]; transporter: Ups1/Mdm35p heterodimer (UPS1, MDM35)
6. Cytidine triphosphate + Hydrogen Ion + PA(16:1(11Z)/16:1(9Z)) => CDP-DG(16:1(11Z)/16:1(9Z)) + Pyrophosphate; catalyst: Phosphatidate cytidylyltransferase (CDS1, TAM41); EC 2.7.7.41
7. CDP-DG(16:1(11Z)/16:1(9Z)) + Glycerol 3-phosphate => Cytidine monophosphate + Hydrogen Ion + PGP(16:1(11Z)/16:1(9Z)); catalyst: CDP-diacylglycerol--glycerol-3-phosphate 3-phosphatidyltransferase (PGS1); EC 2.7.8.5
8. Water + PGP(16:1(11Z)/16:1(9Z)) => PG(16:1(11Z)/16:1(9Z)) + Phosphate; catalyst: Phosphatidylglycerophosphatase GEP4, mitochondrial (GEP4); EC 3.1.3.27
9. CDP-DG(18:0/18:1(9Z)) + PG(16:1(11Z)/16:1(9Z)) => Cytidine monophosphate + Hydrogen Ion + CL(16:1(11Z)/16:1(9Z)/18:0/18:1(9Z)); catalyst: Cardiolipin synthase (CMP-forming) (CRD1); EC 2.7.8.41
10. CL(16:1(11Z)/16:1(9Z)/18:0/18:1(9Z)) => CL(16:1(11Z)/16:1(9Z)/18:0/18:1(9Z)) (the change is not specified)
11. CL(16:1(11Z)/16:1(9Z)/18:0/18:1(9Z)) => 1-MLCL(0:0/16:0/16:0/16:0); catalyst: lipase Cldp1 (CENPK1137D_3078)
12. 1-MLCL(0:0/16:0/16:0/16:0) => 2-MLCL(16:0/16:0/16:0/0:0)
13. 2-MLCL(16:0/16:0/16:0/0:0) => 2-MLCL(16:0/16:0/16:0/0:0) (the change is not specified)
14. 2-MLCL(16:0/16:0/16:0/0:0) => CL(16:1(11Z)/16:1(9Z)/18:0/18:1(9Z)); catalyst: transacylase Taz1p (CENPK1137D_1833)

Proteins
Glycerol-3-phosphate O-acyltransferase 2 (GPT2, P36148); Glycerol-3-phosphate O-acyltransferase 1 (SCT1, P32784); acyl-CoA:lyso-phospholipid acyltransferase (ALE1, Q08548); Probable 1-acyl-sn-glycerol-3-phosphate acyltransferase (SLC1, P33333); Lipase 4 (TGL4, P36165); Lysophosphatidic acid:oleoyl-CoA acyltransferase 1 (LOA1, Q06508); Lipase 5 (TGL5, Q12043); CDP-diacylglycerol--glycerol-3-phosphate 3-phosphatidyltransferase (PGS1, P25578); Phosphatidate cytidylyltransferase, mitochondrial (TAM41, P53230); Phosphatidylglycerophosphatase GEP4, mitochondrial (GEP4, P38812); Protein UPS1, mitochondrial (UPS1, Q05776); Mitochondrial distribution and morphology protein 34 (MDM34, P53083); Phosphatidate cytidylyltransferase (CDS1, P38221); Mitochondrial distribution and morphology protein 35 (MDM35, O60200); Maintenance of mitochondrial morphology protein 1 (MMM1, P41800); Mitochondrial distribution and morphology protein 10 (MDM10, P18409); Mitochondrial distribution and morphology protein 12 (MDM12, Q92328); Cardiolipin synthase (CMP-forming) (CRD1, Q07560); lipase Cldp1 (CENPK1137D_3078, N1P9W4); transacylase Taz1p (CENPK1137D_1833, N1NWI7)

Metabolites
(2E)-Hexadecenoyl-CoA; 1-MLCL(0:0/16:0/16:0/16:0); 1-palmitoylglycerol 3-phosphate; 2-MLCL(16:0/16:0/16:0/0:0); CDP-DG(16:1(11Z)/16:1(9Z)); CDP-DG(18:0/18:1(9Z)); CL(16:1(11Z)/16:1(9Z)/18:0/18:1(9Z)); Coenzyme A; Cytidine monophosphate; Cytidine triphosphate; Glycerol 3-phosphate; Glycerone phosphate; Hydrogen Ion; NADP; NADPH; PA(16:1(11Z)/16:1(9Z)); PG(16:1(11Z)/16:1(9Z)); PGP(16:1(11Z)/16:1(9Z)); Palmityl-CoA; Phosphate; Pyrophosphate; Water

Description
The biosynthesis of cardiolipin (CL) begins in the endoplasmic reticulum. Glycerone phosphate interacts with an NADPH resulting in the release of NADP and glycerol 3-phosphate. Glycerol 3-phosphate reacts with glycerol-3-phosphate O-acyltransferase resulting in the release of 1-acyl-sn-glycerol 3-phosphate (lysophosphatidic acid or LysoPA). The resulting compound reacts with an acyl-CoA via lysophosphatidate acyltransferase, resulting in the release of a phosphatidic acid (PA or 1,2-diacyl-sn-glycerol 3-phosphate). Phosphatidic acid is transported to the mitochondrial outer membrane. Once in, it gets transported into the mitochondrial inner membrane. The phosphatidic acid reacts with cytidine triphosphate through a phosphatidate cytidyltransferase resulting in the release of a CDP-diacylglycerol (CDP-DG). The resulting compound reacts with a glycerol 3-phosphate through a CDP-diacylglycerol-glycerol-3-phosphate 3-phosphatidyltransferase resulting in the release of cytidine monophosphate and phosphatidylglycerophosphate (PGP). PGP reacts with phosphatidylglycerophosphatase GEP4 resulting in the release of phosphatidylglycerol (PG). PG reacts with a CDP-DG through a cardiolipin synthase resulting in the release of CL and cytidine monophosphate. Cardiolipin remodelling begins with the removal of an acyl chain to form 1-monolysocardiolipin (1-MLCL) via the lipase Cld1p. This is followed by the enzyme Taz1p transferring an acyl chain from a phospholipid (e.g. phosphatidylcholine) to reform cardiolipin.

References
PMID 24184646, PMID 8196651, PMID 7961476, PMID 15210723, PMID 7476212, PMID 8789261, PMID 9169874, PMID 11544256, PMID 8196765, PMID 24374639, PMID 7608137, PMID 1332308, PMID 8972579

Pathway: Cardiolipin Biosynthesis CL(16:1(11Z)/16:1(9Z)/18:0/18:1(9Z)) (SMP0011851, PW012709)